pyrimidine deoxyribonucleotide phosphorylation in an organism or community that the file does not name
Subsystem of GCA_013393365.1 (dienerlab/2026_strain_course), a genome-scale metabolic model of an organism or community that the file does not name. It holds 17 reactions and 3 genes.

reaction | equation | compartment | EC | gene rule | PMID
rxn00107_c0: ATP:2'-deoxy-5-hydroxymethylcytidine-5'-diphosphate phosphotransferase | ATP + 2'-Deoxy-5-hydroxymethylcytidine-5'-diphosphate <=> ADP + 2'-Deoxy-5-hydroxymethylcytidine-5'-triphosphate | cytosol | 2.7.4.6 | - | -
rxn00117_c0: ATP:UDP phosphotransferase | ATP + UDP <=> ADP + UTP | cytosol | 2.7.4.6 | - | -
rxn00119_c0: ATP:UMP phosphotransferase | H+ + ATP + UMP <=> ADP + UDP | cytosol | 2.7.4.22, 2.7.4.14 | AP022321_1_957 or AP022321_1_985 | -
rxn00237_c0: ATP:GDP phosphotransferase | ATP + GDP <=> ADP + GTP | cytosol | 2.7.4.6 | - | -
rxn00238_c0: ATP:nucleoside-diphosphate phosphotransferase | ATP + NDP <=> ADP + NTP | cytosol | 2.7.4.6 | - | -
rxn00364_c0: ATP:CMP phosphotransferase | H+ + ATP + CMP => ADP + CDP | cytosol | 2.7.4.22, 2.7.4.14 | AP022321_1_957 or AP022321_1_985 | -
rxn00409_c0: ATP:CDP phosphotransferase | ATP + CDP <=> ADP + CTP | cytosol | 2.7.4.6 | - | -
rxn00515_c0: ATP:IDP phosphotransferase | ATP + IDP <=> ADP + ITP | cytosol | 2.7.4.6 | - | -
rxn00839_c0: ATP:dADP phosphotransferase | ATP + dADP <=> ADP + dATP | cytosol | 2.7.4.6 | - | -
rxn01219_c0: ATP:dCMP phosphotransferase | H+ + ATP + dCMP <=> ADP + dCDP | cytosol | 2.7.4.22, 2.7.4.14 | AP022321_1_957 or AP022321_1_985 | -
rxn01673_c0: ATP:dCDP phosphotransferase | ATP + dCDP <=> ADP + dCTP | cytosol | 2.7.4.6 | - | -
rxn01509_c0: ATP:(d)GMP phosphotransferase | H+ + ATP + dGMP <=> ADP + dGDP | cytosol | 2.7.4.8 | AP022321_1_973 | -
rxn01353_c0: ATP:dGDP phosphotransferase | ATP + dGDP <=> ADP + dGTP | cytosol | 2.7.4.6 | - | -
rxn01512_c0: ATP:dTDP phosphotransferase | ATP + dTDP <=> ADP + TTP | cytosol | 2.7.4.6 | - | -
rxn01678_c0: ATP:dUDP phosphotransferase | ATP + dUDP <=> ADP + dUTP | cytosol | 2.7.4.6 | - | -
rxn02517_c0: ATP:dIDP phosphotransferase | ATP + dIDP <=> ADP + dITP | cytosol | 2.7.4.6 | - | -
rxn06630_c0: ATP:deoxynucleoside-phosphate phosphotransferase | ATP + Deoxynucleoside phosphate <=> ADP + Deoxynucleoside diphosphate | cytosol | 2.7.4.25, 2.7.4.14, 2.7.4.13 | AP022321_1_985 | -

Genes: AP022321_1_957, AP022321_1_985, AP022321_1_973